AGORA2 Escherichia coli KTE122: Vitamin A metabolism
Organism: Escherichia coli KTE122
4 reactions and 12 genes.

reaction | equation | compartment | EC | gene rule | PMID
RDH1: Retinol Dehydrogenase (All-Trans) | NAD+ + All-trans-Retinol ⇌ H+ + NADH + All-trans-Retinal | cytosol | 1.1.1.1, 1.1.1.105 | WP_001362455.1 or WIK_RS13945 or WIK_RS20495 or WP_001058802.1 or WP_000645191.1 or WIK_RS00085 or WIK_RS19085 or WIK_RS12800 | -
RETI1: Retinol Isomerase (11-Cis) | All-trans-Retinol ⇌ 11-cis-retinol | cytosol | 5.2.1.7 | WP_001216325.1 | -
HMR_6671: Long-Chain-Alcohol O-Fatty-Acyltransferase | Palmitoyl-CoA (n-C16:0CoA) + 11-cis-retinol ⇌ 11-Cis-Retinyl-Palmitate + CoA | cytosol | 2.3.1.75, 2.3.1.76, 2.3.1.135 | WP_000582992.1 or WP_000086716.1 or WIK_RS06890 | -
RTNLAT: Acyl-CoA:retinol O-acyltransferase | Acyl coenzyme A + All-trans-Retinol ⇌ Retinyl Ester + CoA + H+ | cytosol | - | WIK_RS06890 or WP_000582992.1 or WP_000086716.1 | -

Genes: WP_000582992.1, WP_000086716.1, WIK_RS06890, WP_001362455.1, WIK_RS13945, WIK_RS20495, WP_001058802.1, WP_000645191.1, WIK_RS00085, WIK_RS19085, WIK_RS12800, WP_001216325.1